Generated by homology with MetaCyc database (JunGeng/Microbiota-D3): inosine-5'-phosphate biosynthesis III
Organism: Acidaminococcus intestini
3 reactions and 4 genes.

- IMP + H2O <-> 5-formamido-1-(5-phospho-D-ribosyl)-imidazole-4-carboxamide in the system. inosine monophosphate cyclohydrolase;IMP cyclohydrolase (EC 3.5.4.10), encoded by NQ562_RS06090 or NQ562_RS06800. Rhea 18448; KEGG R01127.
- ATP + L-aspartate + 5-amino-1-(5-phospho-D-ribosyl)imidazole-4-carboxylate -> ADP + 5'-phosphoribosyl-4-(N-succinocarboxamide)-5-aminoimidazole + H+ + phosphate in the system. phosphoribosylaminoimidazole-succinocarboxamide synthase;phosphoribosylamidoimidazole-succinocarboxamide synthetase (EC 6.3.2.6), encoded by NQ562_RS03470. Rhea 22628; KEGG R04591.
- 5'-phosphoribosyl-4-(N-succinocarboxamide)-5-aminoimidazole <-> 5-amino-1-(5-phospho-D-ribosyl)imidazole-4-carboxamide + fumarate in the system. adenylosuccinate lyase;SAICAR lyase;5'-phosphoribosyl-4-(N-succinocarboxamide)-5-aminoimidazole lyase (EC 4.3.2.2), encoded by purB. Rhea 23923; KEGG R04559.